Valine, leucine, and isoleucine metabolism in an organism or community that the file does not name
Subsystem of SRR9220675.asm1 (Gibbons-Lab/2021_microbiome_course_data), a genome-scale metabolic model of an organism or community that the file does not name. It holds 22 reactions and 8 genes.
The model file names no subsystems; reactions are grouped by the subsystem or pathway that their identifiers have in BiGG, VMH, KEGG or MetaCyc, so a group may be only a fragment of its pathway.

- (S)-3-Hydroxyisobutyryl-CoA + H2O => 3-Hydroxy-2-methylpropanoate + CoA + H+ in the cytosol. 3-hydroxyisobutyryl-CoA hydrolase (EC 3.1.2.4), no gene assigned.
- 3-Hydroxy-2-methylpropanoate + NAD+ => H+ + (S)-Methylmalonate semialdehyde + NADH in the cytosol. 3-hydroxyisobutyrate dehydrogenase (EC 1.1.1.35), encoded by k141_66_67.
- L-Alanine + (S)-Methylmalonate semialdehyde <=> L-3-Amino-isobutanoate + Pyruvate in the cytosol. L 3 aminoisobutyrate transaminase, no gene assigned.
- 3-Methyl-2-oxobutanoate + L-Alanine <=> Pyruvate + L-Valine in the cytosol. Valine-pyruvate aminotransferase (EC 2.6.1.66), encoded by k141_4_8.
- 2-Oxobutanoate + H+ + Pyruvate => (S)-2-Aceto-2-hydroxybutanoate + CO2 in the cytosol. 2-aceto-2-hydroxybutanoate synthase (EC 2.2.1.6), no gene assigned.
- (S)-2-Aceto-2-hydroxybutanoate + H+ + NADPH <=> (R)-2,3-Dihydroxy-3-methylpentanoate + NADP+ in the cytosol. Ketol-acid reductoisomerase (2-Acetolactate) (EC 1.1.1.86), no gene assigned.
- (R)-2,3-Dihydroxy-3-methylpentanoate => (S)-3-Methyl-2-oxopentanoate + H2O in the cytosol. Dihydroxy-acid dehydratase (2,3-dihydroxy-3-methylpentanoate) (EC 4.2.1.9), no gene assigned.
- 2-Oxoglutarate + L-Isoleucine <=> (S)-3-Methyl-2-oxopentanoate + L-Glutamate in the cytosol. Isoleucine transaminase (EC 2.6.1.42), encoded by k141_78_27.
- 2-Oxoglutarate + L-Leucine <=> 4-Methyl-2-oxopentanoate + L-Glutamate in the cytosol. Leucine transaminase (EC 2.6.1.42, 2.6.1.6, 2.6.1.67), encoded by k141_78_27.
- 2-Oxoglutarate + L-Valine <=> 3-Methyl-2-oxobutanoate + L-Glutamate in the cytosol. Valine transaminase (EC 2.6.1.42, 2.6.1.6), encoded by k141_78_27 or k141_85_14.
- 3-Methyl-2-oxobutanoate + Acetyl-CoA + H2O => 3-Carboxy-3-hydroxy-4-methylpentanoate + CoA + H+ in the cytosol. 2-isopropylmalate synthase (EC 2.3.3.13), no gene assigned.
- 2-Isopropylmaleate + H2O <=> 3-Carboxy-3-hydroxy-4-methylpentanoate in the cytosol. 2-isopropylmalate hydratase (EC 4.2.1.33), no gene assigned.
- H+ + 2 Pyruvate => (S)-2-Acetolactate + CO2 in the cytosol. Acetolactate synthase (EC 2.2.1.6), no gene assigned.
- (R)-2,3-Dihydroxy-3-methylbutanoate + NADP+ <=> (S)-2-Acetolactate + H+ + NADPH in the cytosol. Ketol-acid reductoisomerase (2,3-dihydroxy-3-methylbutanoate) (EC 1.1.1.383, 1.1.1.86), no gene assigned.
- 2 Isobutyryl-CoA + O2 => 2 2-Methylprop-2-enoyl-CoA + 2 H2O in the cytosol. Acyl CoA dehydrogenase  isobutyryl CoA (EC 1.3.99.2), no gene assigned.
- 2 methylbutyraldehyde + NADH <=> H+ + Isobutanol + NAD+ in the cytosol. IBHH, encoded by k141_2_35 or k141_68_59.
- 3-Carboxy-2-hydroxy-4-methylpentanoate + NAD+ => 3-Carboxy-4-methyl-2-oxopentanoate + H+ + NADH in the cytosol. 3-isopropylmalate dehydrogenase (EC 1.1.1.85), encoded by k141_66_70.
- 3-Carboxy-4-methyl-2-oxopentanoate + H+ => 4-Methyl-2-oxopentanoate + CO2 in the cytosol. 2-Oxo-4-methyl-3-carboxypentanoate decarboxylation (EC 1.1.1.85), encoded by k141_66_70 (can also be spontaneous).
- 3-Carboxy-2-hydroxy-4-methylpentanoate <=> 2-Isopropylmaleate + H2O in the cytosol. 3-isopropylmalate dehydratase (EC 4.2.1.33), no gene assigned.
- 2-Methyl-3-oxopropanoate + CoA + NAD+ => CO2 + NADH + Propanoyl-CoA in the cytosol. Methylmalonate semialdehyde dehydrogenase (EC 1.2.1.27), no gene assigned.
- L-Threonine => 2-Oxobutanoate + Ammonium in the cytosol. L-threonine deaminase (EC 4.3.1.19), encoded by k141_95_1.
- (R)-2,3-Dihydroxy-3-methylbutanoate => 3-Methyl-2-oxobutanoate + H2O in the cytosol. Dihydroxy-acid dehydratase (2,3-dihydroxy-3-methylbutanoate) (EC 4.2.1.9), no gene assigned.